# Metabolic pathways - Clostridium beijerinckii NCIMB 14988 (part 4 of 7)
KEGG pathway cbei01100
Organism: Clostridium beijerinckii NCIMB 14988 (Prokaryotes > Bacteria > Clostridia > Clostridium)
The steps and any description are KEGG's general ones. This genome's genes are matched to them by orthology.

[Glucuronate pathway (uronate pathway) (module M00014, partly present)]
5) L-Gulonate <=> 3-Dehydro-L-gulonate. Reaction R02640. No gene is listed for this step.
6) 3-Dehydro-L-gulonate <=> L-Xylulose. Reaction R01905. No gene is listed for this step.
7) L-Xylulose <=> Xylitol. Reaction R01904. No gene is listed for this step.
8) Xylitol <=> D-Xylulose. Xylitol + NAD+ <=> D-Xylulose + NADH + H+ (R01896, EC 1.1.1.14). Catalysed by L-iditol 2-dehydrogenase: LF65_00262, LF65_00606, LF65_01617, LF65_03607, LF65_04157, LF65_05288.
9) D-Xylulose <=> D-Xylulose 5-phosphate. ATP + D-Xylulose <=> ADP + D-Xylulose 5-phosphate (R01639, EC 2.7.1.17). Catalysed by xylulokinase: LF65_01615, LF65_03149, LF65_04158.

[Molybdenum cofactor biosynthesis, GTP => molybdenum cofactor (module M00880, partly present)]
1) GTP <=> (8S)-3',8-Cyclo-7,8-dihydroguanosine 5'-triphosphate. GTP + S-Adenosyl-L-methionine + Reduced acceptor <=> (8S)-3',8-Cyclo-7,8-dihydroguanosine 5'-triphosphate + 5'-Deoxyadenosine + L-Methionine + Acceptor (R09394, EC 4.1.99.22). Catalysed by GTP 3',8-cyclase: LF65_02158, LF65_03645, LF65_04277.
2) (8S)-3',8-Cyclo-7,8-dihydroguanosine 5'-triphosphate <=> Precursor Z. (8S)-3',8-Cyclo-7,8-dihydroguanosine 5'-triphosphate + H2O <=> Precursor Z + Diphosphate (R11372, EC 4.6.1.17). Catalysed by cyclic pyranopterin monophosphate synthase: moaC (LF65_02159), moaC (LF65_03647), moaC (LF65_04276).
3) Precursor Z <=> Molybdopterin. Reaction R09395. No gene is listed for this step.
4) Molybdopterin <=> Adenylated molybdopterin. ATP + Molybdopterin <=> Diphosphate + Adenylated molybdopterin (R09726, EC 2.7.7.75). Catalysed by molybdopterin adenylyltransferase: LF65_04287.
5) Adenylated molybdopterin <=> Molybdoenzyme molybdenum cofactor. Adenylated molybdopterin + Molybdate <=> Molybdoenzyme molybdenum cofactor + AMP + H2O (R09735, EC 2.10.1.1). Catalysed by molybdopterin molybdotransferase: LF65_03648, LF65_04284.

[Guanine ribonucleotide degradation, GMP => Urate (module M00959, partly present)]
1) GMP <=> Guanosine. GMP + H2O <=> Guanosine + Orthophosphate (R01227, EC 3.1.3.5). Catalysed by 5'/3'-nucleotidase: LF65_01059; 2',3'-cyclic-nucleotide 2'-phosphodiesterase / 3'-nucleotidase / 5'-nucleotidase: LF65_00706.
2) Guanosine <=> Guanine. Guanosine + Orthophosphate <=> Guanine + alpha-D-Ribose 1-phosphate (R02147, EC 2.4.2.1). Catalysed by purine-nucleoside phosphorylase: LF65_03522, LF65_04649; purine-nucleoside/S-methyl-5'-thioadenosine phosphorylase / adenosine deaminase: LF65_01248; purine/pyrimidine-nucleoside phosphorylase: LF65_01936.
3) Guanine <=> Xanthine. Guanine + H2O <=> Xanthine + Ammonia (R01676, EC 3.5.4.3). Catalysed by guanine deaminase: LF65_02142.
4) Xanthine <=> Urate. Reaction R02103 (LF65_02155), as in step 7 of module M00958.

[CDP-Abe biosynthesis, Glc-1P => CDP-Abe (module M01030, partly present)]
1) D-Glucose 1-phosphate <=> CDP-glucose. CTP + D-Glucose 1-phosphate <=> Diphosphate + CDP-glucose (R00956, EC 2.7.7.33). Catalysed by glucose-1-phosphate cytidylyltransferase: LF65_02934.
2) CDP-glucose <=> CDP-4-dehydro-6-deoxy-D-glucose. CDP-glucose <=> CDP-4-dehydro-6-deoxy-D-glucose + H2O (R02426, EC 4.2.1.45). Catalysed by CDP-glucose 4,6-dehydratase: LF65_02935.
3) CDP-4-dehydro-6-deoxy-D-glucose <=> CDP-4-dehydro-3,6-dideoxy-D-glucose. CDP-4-dehydro-3,6-dideoxy-D-glucose + NAD+ + H2O <=> CDP-4-dehydro-6-deoxy-D-glucose + NADH + H+ (R03391, EC 1.17.1.1). Catalysed by CDP-4-dehydro-6-deoxyglucose reductase, E1: LF65_02940. Alternatively: CDP-4-dehydro-3,6-dideoxy-D-glucose + NADP+ + H2O <=> CDP-4-dehydro-6-deoxy-D-glucose + NADPH + H+ (R03392, EC 1.17.1.1). Catalysed by CDP-4-dehydro-6-deoxyglucose reductase, E1: LF65_02940.
4) CDP-4-dehydro-3,6-dideoxy-D-glucose <=> CDP-abequose. Reaction R08711. No gene is listed for this step.

[Phenylalanine biosynthesis, chorismate => phenylpyruvate => phenylalanine (module M00024, partly present)]
1) Chorismate <=> Prephenate (R01715, EC 5.4.99.5). Catalysed by chorismate mutase: LF65_01427; chorismate mutase / prephenate dehydratase: LF65_05112.
2) Prephenate <=> Phenylpyruvate. Prephenate <=> Phenylpyruvate + H2O + CO2 (R01373, EC 4.2.1.51). Catalysed by chorismate mutase / prephenate dehydratase: LF65_05112.
3) Phenylpyruvate <=> L-Phenylalanine. L-Phenylalanine + 2-Oxoglutarate <=> Phenylpyruvate + L-Glutamate (R00694, EC 2.6.1.1, 2.6.1.9). Catalysed by aspartate aminotransferase: LF65_04839; histidinol-phosphate aminotransferase: LF65_01451, LF65_01955; aspartate aminotransferase: LF65_05343.

[Tyrosine biosynthesis, chorismate => HPP => tyrosine (module M00025, partly present)]
1) Chorismate <=> Prephenate. Reaction R01715 (LF65_01427, LF65_05112), as in step 1 of module M00024.
2) Prephenate <=> 3-(4-Hydroxyphenyl)pyruvate. Prephenate + NAD+ <=> 3-(4-Hydroxyphenyl)pyruvate + CO2 + NADH + H+ (R01728, EC 1.3.1.12). Catalysed by prephenate dehydrogenase: LF65_05108.
3) 3-(4-Hydroxyphenyl)pyruvate <=> L-Tyrosine. L-Tyrosine + 2-Oxoglutarate <=> 3-(4-Hydroxyphenyl)pyruvate + L-Glutamate (R00734, EC 2.6.1.1, 2.6.1.9). Catalysed by aspartate aminotransferase: LF65_04839; histidinol-phosphate aminotransferase: LF65_01451, LF65_01955; aspartate aminotransferase: LF65_05343.

[Polyamine biosynthesis, arginine => agmatine => putrescine => spermidine (module M00133, partly present)]
1) L-Arginine <=> Agmatine. L-Arginine <=> Agmatine + CO2 (R00566, EC 4.1.1.19). Catalysed by arginine decarboxylase: LF65_04946.
2) Agmatine <=> Putrescine. Reaction R01157. No gene is listed for this step.
3) New starting compound: S-Adenosyl-L-methionine <=> S-Adenosylmethioninamine. S-Adenosyl-L-methionine + H+ <=> S-Adenosylmethioninamine + CO2 (R00178, EC 4.1.1.50). Catalysed by S-adenosylmethionine decarboxylase: LF65_04947.
4) S-Adenosylmethioninamine + Putrescine <=> Spermidine. S-Adenosylmethioninamine + Putrescine <=> 5'-Methylthioadenosine + Spermidine (R01920, EC 2.5.1.16). Catalysed by spermidine synthase: LF65_04945.

[Isoleucine biosynthesis, pyruvate => 2-oxobutanoate (module M00535, partly present)]
1) Pyruvate <=> (R)-2-Methylmalate. Reaction R07399. No gene is listed for this step.
2) (R)-2-Methylmalate <=> 2-Methylmaleate. (R)-2-Methylmalate <=> 2-Methylmaleate + H2O (R03896, EC 4.2.1.35). Catalysed by 3-isopropylmalate/(R)-2-methylmalate dehydratase large subunit: LF65_00253; 3-isopropylmalate/(R)-2-methylmalate dehydratase small subunit: leuD.
3) 2-Methylmaleate <=> D-erythro-3-Methylmalate. 2-Methylmaleate + H2O <=> D-erythro-3-Methylmalate (R03898, EC 4.2.1.35). Catalysed by 3-isopropylmalate/(R)-2-methylmalate dehydratase large subunit: LF65_00253; 3-isopropylmalate/(R)-2-methylmalate dehydratase small subunit: leuD.
4) D-erythro-3-Methylmalate <=> 2-Oxobutanoate. 2-Oxobutanoate + CO2 + NADH + H+ <=> D-erythro-3-Methylmalate + NAD+ (R00994, EC 1.1.1.85). Catalysed by 3-isopropylmalate dehydrogenase: LF65_00255.

[Cysteine biosynthesis, methionine => cysteine (module M00609, partly present)]
1) L-Methionine <=> S-Adenosyl-L-methionine. Orthophosphate + Diphosphate + S-Adenosyl-L-methionine <=> ATP + L-Methionine + H2O (R00177, EC 2.5.1.6). Catalysed by S-adenosylmethionine synthetase: LF65_00492, LF65_03287, LF65_04559.
2) S-Adenosyl-L-methionine <=> S-Adenosyl-L-homocysteine. Reaction R10404. No gene is listed for this step.
3) S-Adenosyl-L-homocysteine <=> S-Ribosyl-L-homocysteine. S-Adenosyl-L-homocysteine + H2O <=> S-Ribosyl-L-homocysteine + Adenine (R00194, EC 3.2.2.9). Catalysed by adenosylhomocysteine nucleosidase: LF65_05542.
4) S-Ribosyl-L-homocysteine <=> L-Homocysteine. S-Ribosyl-L-homocysteine <=> (S)-4,5-Dihydroxypentane-2,3-dione + L-Homocysteine (R01291, EC 4.4.1.21). Catalysed by S-ribosylhomocysteine lyase: LF65_01366.
5) L-Homocysteine <=> L-Cystathionine. Reaction R10305. No gene is listed for this step.
6) L-Cystathionine <=> L-Cysteine. Reaction R01001. No gene is listed for this step.

[GDP-D-Rha4N biosynthesis, Fru-6P => GDP-D-Rha4N (module M01006, partly present)]
1) D-Fructose 6-phosphate <=> D-Mannose 6-phosphate. D-Mannose 6-phosphate <=> D-Fructose 6-phosphate (R00772, EC 5.3.1.8). Catalysed by mannose-6-phosphate isomerase: LF65_01048.
2) D-Mannose 6-phosphate <=> D-Mannose 1-phosphate. Reaction R01818. No gene is listed for this step.
3) D-Mannose 1-phosphate <=> GDP-mannose. GTP + D-Mannose 1-phosphate <=> Diphosphate + GDP-mannose (R00885, EC 2.7.7.13). Catalysed by mannose-1-phosphate guanylyltransferase: LF65_00352.
4) GDP-mannose <=> GDP-4-dehydro-6-deoxy-D-mannose. Reaction R00888. No gene is listed for this step.
5) GDP-4-dehydro-6-deoxy-D-mannose <=> GDP-4-amino-4,6-dideoxy-alpha-D-mannose. GDP-4-amino-4,6-dideoxy-alpha-D-mannose + 2-Oxoglutarate <=> GDP-4-dehydro-6-deoxy-D-mannose + L-Glutamate (R10460, EC 2.6.1.102). Catalysed by perosamine synthetase: LF65_04806, LF65_05249.

[Glutathione biosynthesis, glutamate => glutathione (module M00118, partly present)]
1) L-Glutamate <=> gamma-L-Glutamyl-L-cysteine. ATP + L-Glutamate + L-Cysteine <=> ADP + Orthophosphate + gamma-L-Glutamyl-L-cysteine (R00894, EC 6.3.2.2). Catalysed by glutamate---cysteine ligase: LF65_02022.
2) gamma-L-Glutamyl-L-cysteine <=> Glutathione. ATP + gamma-L-Glutamyl-L-cysteine + Glycine <=> ADP + Orthophosphate + Glutathione (R00497, EC 6.3.2.3). Catalysed by glutamate---cysteine ligase / glutathione synthase: LF65_02022.

[Acylglycerol degradation (module M00098, partly present)]
1) Triacylglycerol <=> 1,2-Diacyl-sn-glycerol. Triacylglycerol + H2O <=> 1,2-Diacyl-sn-glycerol + Fatty acid (R02250, EC 3.1.1.3). Catalysed by triacylglycerol lipase: LF65_02772.
2) 1,2-Diacyl-sn-glycerol <=> 1-Acylglycerol. 1,2-Diacyl-sn-glycerol + H2O <=> 1-Acylglycerol + Fatty acid (R02687, EC 3.1.1.3). Catalysed by triacylglycerol lipase: LF65_02772.
3) 1-Acylglycerol <=> Glycerol. Reaction R01351. No gene is listed for this step.

[Further reactions]
  Hexanoyl-CoA <=> trans-Hex-2-enoyl-CoA. Hexanoyl-CoA + FAD <=> trans-Hex-2-enoyl-CoA + FADH2 (R04751, EC 1.3.8.1). Catalysed by butyryl-CoA dehydrogenase: LF65_00356, LF65_02207, LF65_05070.
  3-Oxohexanoyl-CoA <=> Butanoyl-CoA + Acetyl-CoA. Acetyl-CoA + Butanoyl-CoA <=> CoA + 3-Oxohexanoyl-CoA (R01177, EC 2.3.1.9). Catalysed by acetyl-CoA C-acetyltransferase: LF65_00469, LF65_04088.
  Butanoyl-CoA <=> Crotonoyl-CoA. Butanoyl-CoA + FAD <=> FADH2 + Crotonoyl-CoA (R01175, EC 1.3.8.1). Catalysed by butyryl-CoA dehydrogenase: LF65_00356, LF65_02207, LF65_05070.
  Crotonoyl-CoA <=> (S)-3-Hydroxybutanoyl-CoA. (S)-3-Hydroxybutanoyl-CoA <=> Crotonoyl-CoA + H2O (R03026, EC 4.2.1.150). Catalysed by short-chain-enoyl-CoA hydratase: LF65_00355, LF65_02206, LF65_05072.
  Acetoacetyl-CoA <=> Acetyl-CoA. 2 Acetyl-CoA <=> CoA + Acetoacetyl-CoA (R00238, EC 2.3.1.9). Catalysed by acetyl-CoA C-acetyltransferase: LF65_00469, LF65_04088.
  Fumarate <=> (S)-Malate. (S)-Malate <=> Fumarate + H2O (R01082, EC 4.2.1.2). Catalysed by fumarate hydratase subunit alpha: LF65_00227; fumarate hydratase subunit beta: LF65_00228.
  4-Hydroxybutyryl-CoA <=> Crotonoyl-CoA. 4-Hydroxybutyryl-CoA <=> Crotonoyl-CoA + H2O (R10782, EC 4.2.1.120). Catalysed by 4-hydroxybutyryl-CoA dehydratase / vinylacetyl-CoA-Delta-isomerase: LF65_02412.
  2-Hydroxymuconate <=> gamma-Oxalocrotonate (R03966, EC 5.3.2.6). Catalysed by 4-oxalocrotonate tautomerase: LF65_03694.
  Acetaldehyde <=> Acetyl-CoA. Acetaldehyde + CoA + NAD+ <=> Acetyl-CoA + NADH + H+ (R00228, EC 1.2.1.10). Catalysed by acetaldehyde dehydrogenase / alcohol dehydrogenase: LF65_00328.
  2-Hydroxy-5-methyl-cis,cis-muconate <=> 2-Oxo-5-methyl-cis-muconate (R05389, EC 5.3.2.6). Catalysed by 4-oxalocrotonate tautomerase: LF65_03694.
  Propanal <=> Propanoyl-CoA. Propanal + NAD+ + CoA <=> Propanoyl-CoA + NADH + H+ (R09097, EC 1.2.1.87). Catalysed by propionaldehyde dehydrogenase: LF65_04317, LF65_04554, LF65_04563.
  Acetyl-CoA <=> Pyruvate. 2 Reduced ferredoxin + Acetyl-CoA + CO2 + 2 H+ <=> 2 Oxidized ferredoxin + Pyruvate + CoA (R01196, EC 1.2.7.1, 1.2.7.11). Catalysed by 2-oxoglutarate/2-oxoacid ferredoxin oxidoreductase subunit alpha: LF65_04105, LF65_04549; 2-oxoglutarate/2-oxoacid ferredoxin oxidoreductase subunit beta: LF65_04106, LF65_04548; pyruvate-ferredoxin/flavodoxin oxidoreductase: LF65_01551, LF65_02013, LF65_04841.
  Acetyl-CoA <=> Pyruvate. Pyruvate + CoA + Oxidized flavodoxin <=> Acetyl-CoA + CO2 + Reduced flavodoxin (R10866, EC 1.2.8.1). Catalysed by pyruvate-ferredoxin/flavodoxin oxidoreductase: LF65_01551, LF65_02013, LF65_04841.
  Pyruvate <=> Phosphoenolpyruvate. ATP + Pyruvate + Orthophosphate <=> AMP + Phosphoenolpyruvate + Diphosphate (R00206, EC 2.7.9.1). Catalysed by pyruvate, orthophosphate dikinase: LF65_00930.
  Pyruvate <=> Oxaloacetate. ATP + Pyruvate + HCO3- <=> ADP + Orthophosphate + Oxaloacetate (R00344, EC 6.4.1.1). Catalysed by pyruvate carboxylase: LF65_05578.
  Succinyl-CoA <=> 2-Oxoglutarate. 2 Reduced ferredoxin + Succinyl-CoA + CO2 + 2 H+ <=> 2 Oxidized ferredoxin + 2-Oxoglutarate + CoA (R01197, EC 1.2.7.11, 1.2.7.3). Catalysed by 2-oxoglutarate/2-oxoacid ferredoxin oxidoreductase subunit alpha: LF65_04105, LF65_04549; 2-oxoglutarate/2-oxoacid ferredoxin oxidoreductase subunit beta: LF65_04106, LF65_04548.
  2-Oxoglutarate <=> Isocitrate. Isocitrate + NADP+ <=> 2-Oxoglutarate + CO2 + NADPH + H+ (R00267, EC 1.1.1.42). Catalysed by isocitrate dehydrogenase: LF65_04708.
  2-Oxoglutarate + Acetyl-CoA <=> (R)-2-Hydroxybutane-1,2,4-tricarboxylate. Acetyl-CoA + H2O + 2-Oxoglutarate <=> (R)-2-Hydroxybutane-1,2,4-tricarboxylate + CoA (R00271, EC 2.3.3.14). Catalysed by homocitrate synthase NifV: aksA (LF65_00073), LF65_02180, LF65_02181.
  (R)-3-Hydroxybutanoyl-CoA <=> Crotonoyl-CoA. (R)-3-Hydroxybutanoyl-CoA <=> Crotonoyl-CoA + H2O (R03027, EC 4.2.1.55). Catalysed by 3-hydroxybutyryl-CoA dehydratase: LF65_02210, LF65_03834.
  Isocitrate <=> Oxalosuccinate. Isocitrate + NADP+ <=> Oxalosuccinate + NADPH + H+ (R01899, EC 1.1.1.42). Catalysed by isocitrate dehydrogenase: LF65_04708.
  Oxalosuccinate <=> 2-Oxoglutarate. Oxalosuccinate <=> 2-Oxoglutarate + CO2 (R00268, EC 1.1.1.42). Catalysed by isocitrate dehydrogenase: LF65_04708.
  2-Oxoglutarate <=> L-Glutamate. L-Glutamate + NADP+ + H2O <=> 2-Oxoglutarate + Ammonia + NADPH + H+ (R00248, EC 1.4.1.13). Catalysed by glutamate synthase (NADPH) large chain: LF65_04713; glutamate synthase (NADPH) small chain: LF65_00737, LF65_01990, LF65_02468, LF65_03592, LF65_04712, LF65_05995.
  5'-Methylthioadenosine <=> 5-Methylthio-D-ribose. 5'-Methylthioadenosine + H2O <=> Adenine + 5-Methylthio-D-ribose (R01401, EC 3.2.2.9). Catalysed by adenosylhomocysteine nucleosidase: LF65_05542.
  5'-Methylthioadenosine <=> S-Methyl-5-thio-D-ribose 1-phosphate. 5'-Methylthioadenosine + Orthophosphate <=> Adenine + S-Methyl-5-thio-D-ribose 1-phosphate (R01402, EC 2.4.2.28). Catalysed by purine-nucleoside/S-methyl-5'-thioadenosine phosphorylase / adenosine deaminase: LF65_01248.
  5-Aminopentanoate <=> 5-Oxopentanoate. 5-Aminopentanoate + 2-Oxoglutarate <=> 5-Oxopentanoate + L-Glutamate (R02274, EC 2.6.1.48). Catalysed by 4-aminobutyrate aminotransferase / (S)-3-amino-2-methylpropionate transaminase / 5-aminovalerate transaminase: LF65_04871.
  D-Glycerate <=> 2-Phospho-D-glycerate. D-Glycerate + ATP <=> 2-Phospho-D-glycerate + ADP (R08572, EC 2.7.1.165). Catalysed by glycerate 2-kinase: LF65_05012.
  2-Phosphoglycolate <=> Glycolate. 2-Phosphoglycolate + H2O <=> Glycolate + Orthophosphate (R01334, EC 3.1.3.18). Catalysed by phosphoglycolate phosphatase: LF65_03210, LF65_04227.
  Uridine <=> alpha-D-Ribose 1-phosphate. Uridine + Orthophosphate <=> Uracil + alpha-D-Ribose 1-phosphate (R01876, EC 2.4.2.2, 2.4.2.3). Catalysed by uridine phosphorylase: LF65_03526; purine/pyrimidine-nucleoside phosphorylase: LF65_01936.
  1,4-Dihydroxy-2-naphthoate + all-trans-Polyprenyl diphosphate <=> Demethylmenaquinol. all-trans-Polyprenyl diphosphate + 1,4-Dihydroxy-2-naphthoate <=> Demethylmenaquinol + Diphosphate + CO2 (R10757, EC 2.5.1.74). Catalysed by 1,4-dihydroxy-2-naphthoate polyprenyltransferase: LF65_03348, LF65_03382.
  Demethylmenaquinol <=> Menaquinol. Demethylmenaquinol + S-Adenosyl-L-methionine <=> Menaquinol + S-Adenosyl-L-homocysteine (R09736, EC 2.1.1.163). Catalysed by demethylmenaquinone methyltransferase / 2-methoxy-6-polyprenyl-1,4-benzoquinol methylase: LF65_03346.
  2-Methoxy-6-all-trans-polyprenyl-1,4-benzoquinol <=> 5-Methoxy-2-methyl-3-(all-trans-polyprenyl)benzene-1,4-diol. S-Adenosyl-L-methionine + 2-Methoxy-6-all-trans-polyprenyl-1,4-benzoquinol <=> S-Adenosyl-L-homocysteine + 5-Methoxy-2-methyl-3-(all-trans-polyprenyl)benzene-1,4-diol (R09737, EC 2.1.1.201). Catalysed by demethylmenaquinone methyltransferase / 2-methoxy-6-polyprenyl-1,4-benzoquinol methylase: LF65_03346.
  (GlcA)2 (GlcNAc)1 (S)1 <=> (GlcA)1 (GlcNAc)1 (S)1. G13040 + H2O <=> G09660 + D-Glucuronate (R07818, EC 3.2.1.31). Catalysed by beta-glucuronidase: LF65_01622.
  (3S)-3-Hydroxyadipyl-CoA <=> 3-Oxoadipyl-CoA. (3S)-3-Hydroxyadipyl-CoA + NAD+ <=> 3-Oxoadipyl-CoA + NADH + H+ (R06941, EC 1.1.1.157). Catalysed by 3-hydroxybutyryl-CoA dehydrogenase: LF65_00359.
  3,4-Dihydroxy-L-phenylalanine <=> 4,5-seco-Dopa. 3,4-Dihydroxy-L-phenylalanine + Oxygen <=> 4,5-seco-Dopa (R08836, EC 1.13.11.-). Catalysed by 4,5-DOPA dioxygenase extradiol: LF65_02636.
  L-Leucine <=> 4-Methyl-2-oxopentanoate. L-Leucine + 2-Oxoglutarate <=> 4-Methyl-2-oxopentanoate + L-Glutamate (R01090, EC 2.6.1.42). Catalysed by branched-chain amino acid aminotransferase: LF65_01096, LF65_04837.
  Oxaloacetate <=> L-Aspartate. L-Aspartate + 2-Oxoglutarate <=> Oxaloacetate + L-Glutamate (R00355, EC 2.6.1.1). Catalysed by aspartate aminotransferase: LF65_04839; aspartate aminotransferase: LF65_05343.
  Indoleglycerol phosphate <=> Indole. Indoleglycerol phosphate <=> Indole + D-Glyceraldehyde 3-phosphate (R02340, EC 4.2.1.20). Catalysed by tryptophan synthase alpha chain: LF65_01896; tryptophan synthase beta chain: LF65_01895.
  Nitrogen <=> Ammonia. 16 ATP + Nitrogen + 8 Reduced ferredoxin + 8 H+ + 16 H2O <=> 16 Orthophosphate + 16 ADP + 8 Oxidized ferredoxin + 2 Ammonia + Hydrogen (R05185, EC 1.18.6.1). Catalysed by nitrogenase molybdenum-iron protein alpha chain: LF65_00683, LF65_00691, LF65_00702, LF65_02171; nitrogenase iron protein NifH: nifH (LF65_00694), nifH (LF65_02168); nitrogenase molybdenum-iron protein beta chain: LF65_00684, LF65_00692, LF65_00703, LF65_02172.
  CO2 <=> CO. CO + H2O + 2 Oxidized ferredoxin <=> CO2 + 2 Reduced ferredoxin + 2 H+ (R07157, EC 1.2.7.4). Catalysed by anaerobic carbon-monoxide dehydrogenase catalytic subunit: LF65_03401, LF65_05731.
  CO2 <=> Formate. CO2 + Hydrogen <=> Formate (R12754, EC 1.17.98.5). Catalysed by formate dehydrogenase (hydrogenase) / hydrogen-dependent carbon dioxide reductase: LF65_04285; iron hydrogenase HydA2: LF65_04280.
  5,10-Methylenetetrahydrofolate <=> 5-Methyltetrahydrofolate. 5-Methyltetrahydrofolate + NAD+ <=> 5,10-Methylenetetrahydrofolate + NADH + H+ (R07168, EC 1.5.1.54). Catalysed by methionine synthase / methylenetetrahydrofolate reductase (NADH): LF65_01988.
  2-Oxo-3-hydroxy-4-phosphobutanoate <=> O-Phospho-4-hydroxy-L-threonine. O-Phospho-4-hydroxy-L-threonine + 2-Oxoglutarate <=> 2-Oxo-3-hydroxy-4-phosphobutanoate + L-Glutamate (R05085, EC 2.6.1.52). Catalysed by phosphoserine aminotransferase: LF65_00080.
  D-Glyceraldehyde 3-phosphate <=> 3-Phospho-D-glycerate. D-Glyceraldehyde 3-phosphate + NADP+ + H2O <=> 3-Phospho-D-glycerate + NADPH + H+ (R01058, EC 1.2.1.9). Catalysed by glyceraldehyde-3-phosphate dehydrogenase (NADP+): LF65_02949.
  Phosphoenolpyruvate <=> 3-Phosphonopyruvate (R00661, EC 5.4.2.9). Catalysed by phosphoenolpyruvate phosphomutase / 2-hydroxyethylphosphonate cytidylyltransferase: LF65_04862.
  3-Phosphonopyruvate <=> Phosphonoacetaldehyde. 3-Phosphonopyruvate <=> Phosphonoacetaldehyde + CO2 (R04053, EC 4.1.1.82). Catalysed by phosphonopyruvate decarboxylase: LF65_04861.
  2-Hydroxyethylphosphonate <=> Cytidine 5'-{[hydroxy(2-hydroxyethyl)phosphonoyl]phosphate}. 2-Hydroxyethylphosphonate + CTP <=> Cytidine 5'-{[hydroxy(2-hydroxyethyl)phosphonoyl]phosphate} + Diphosphate (R12498, EC 2.7.7.104). Catalysed by phosphoenolpyruvate phosphomutase / 2-hydroxyethylphosphonate cytidylyltransferase: LF65_04862.
  Thiamin monophosphate <=> Thiamine. Thiamin monophosphate + H2O <=> Thiamine + Orthophosphate (R02135, EC 3.1.3.100). Catalysed by ribosome biogenesis GTPase / thiamine phosphate phosphatase: LF65_01277.
  Thiamine <=> Thiamin diphosphate. ATP + Thiamine <=> AMP + Thiamin diphosphate (R00619, EC 2.7.6.2). Catalysed by thiamine pyrophosphokinase: LF65_01279.
  2-trans,6-trans-Farnesal <=> Farnesoic acid. 2-trans,6-trans-Farnesal + NAD+ + H2O <=> Farnesoic acid + NADH + H+ (R08146, EC 1.2.1.3). Catalysed by aldehyde dehydrogenase (NAD+): LF65_00800, LF65_00802, LF65_06115.
  Dethiobiotin <=> Biotin. Dethiobiotin + Sulfur donor + 2 S-Adenosyl-L-methionine + 2 e- + 2 H+ <=> Biotin + 2 L-Methionine + 2 5'-Deoxyadenosine (R01078, EC 2.8.1.6). Catalysed by biotin synthase: LF65_00324, LF65_02077.
  Starch <=> Maltodextrin. Starch + n H2O <=> (n+1) Maltodextrin (R11261, EC 3.2.1.68). Catalysed by isoamylase: LF65_03062.
  L-Threonine <=> 2-Oxobutanoate. L-Threonine <=> 2-Oxobutanoate + Ammonia (R00996, EC 4.3.1.19). Catalysed by threonine dehydratase: LF65_01776, LF65_02600.
  7,8-Dihydroneopterin 3'-triphosphate <=> 6-Pyruvoyltetrahydropterin. 7,8-Dihydroneopterin 3'-triphosphate <=> 6-Pyruvoyltetrahydropterin + Triphosphate (R04286, EC 4.2.3.12). Catalysed by 6-pyruvoyltetrahydropterin/6-carboxytetrahydropterin synthase: LF65_02985.
  Luteolin <=> Eriodictyol (R13069). Catalysed by flavone/flavonol reductase: LF65_06425.
  Apigenin <=> Naringenin (R13066). Catalysed by flavone/flavonol reductase: LF65_06425.
  Ammonia <=> L-Glutamine. ATP + L-Glutamate + Ammonia <=> ADP + Orthophosphate + L-Glutamine (R00253, EC 6.3.1.2). Catalysed by glutamine synthetase: LF65_00510, LF65_04715.
  2,4-Bis(acetamido)-2,4,6-trideoxy-beta-L-altropyranose <=> Pseudaminic acid. 2,4-Bis(acetamido)-2,4,6-trideoxy-beta-L-altropyranose + Phosphoenolpyruvate + H2O <=> Pseudaminic acid + Orthophosphate (R09841, EC 2.5.1.97). Catalysed by pseudaminic acid synthase: LF65_04801.
  (2R)-O-Phospho-3-sulfolactate <=> (2R)-3-Sulfolactate. (2R)-O-Phospho-3-sulfolactate + H2O <=> (2R)-3-Sulfolactate + Orthophosphate (R05789, EC 3.1.3.71). Catalysed by 2-phosphosulfolactate phosphatase: LF65_00040.
  Propanoyl-CoA <=> Propenoyl-CoA. Electron-transferring flavoprotein + Propanoyl-CoA <=> Reduced electron-transferring flavoprotein + Propenoyl-CoA (R04432, EC 1.3.8.1). Catalysed by butyryl-CoA dehydrogenase: LF65_00356, LF65_02207, LF65_05070.
  O-Phospho-L-homoserine <=> L-Threonine. O-Phospho-L-homoserine + H2O <=> L-Threonine + Orthophosphate (R01466, EC 4.2.3.1). Catalysed by threonine synthase: LF65_01425.
  Reduced FMN <=> FMN. Reduced FMN + NAD+ <=> FMN + NADH + H+ (R05705, EC 1.5.1.39). Catalysed by FMN reductase [NAD(P)H]: LF65_02693.
  Ascorbate <=> L-Ascorbate 6-phosphate. Protein N(pi)-phospho-L-histidine + Ascorbate <=> Protein histidine + L-Ascorbate 6-phosphate (R07671, EC 2.7.1.194). Catalysed by ascorbate PTS system EIIA or EIIAB component: LF65_02734; ascorbate PTS system EIIB component: LF65_02735; ascorbate PTS system EIIC component: LF65_03853.
  L-Ribulose 5-phosphate <=> D-Xylulose 5-phosphate (R05850, EC 5.1.3.4). Catalysed by L-ribulose-5-phosphate 4-epimerase: araD (LF65_00611), araD (LF65_04990).
  Acetoacetate <=> Acetone. Acetoacetate <=> Acetone + CO2 (R01366, EC 4.1.1.4). Catalysed by acetoacetate decarboxylase: LF65_04320.
  L-Serine <=> Pyruvate. L-Serine <=> Pyruvate + Ammonia (R00220, EC 4.3.1.17, 4.3.1.19). Catalysed by L-serine dehydratase: LF65_03316, LF65_06840, LF65_06845; threonine dehydratase: LF65_01776, LF65_02600.
  3-Aminopropanal <=> beta-Alanine. 3-Aminopropanal + NAD+ + H2O <=> beta-Alanine + NADH + H+ (R00904, EC 1.2.1.3). Catalysed by aldehyde dehydrogenase (NAD+): LF65_00800, LF65_00802, LF65_06115.
  S-Adenosyl-L-methionine <=> S-Adenosyl-L-homocysteine. S-Adenosyl-L-methionine + DNA cytosine <=> S-Adenosyl-L-homocysteine + 5-Methylcytosine in DNA (R04858, EC 2.1.1.37). Catalysed by DNA (cytosine-5)-methyltransferase 1: LF65_02259.
  Sulfate <=> Adenylyl sulfate. ATP + Sulfate <=> Diphosphate + Adenylyl sulfate (R00529, EC 2.7.7.4). Catalysed by sulfate adenylyltransferase subunit 2: LF65_04696.
  Sulfite <=> Hydrogen sulfide. Hydrogen sulfide + 3 NADP+ + 3 H2O <=> Sulfite + 3 NADPH + 3 H+ (R00858, EC 1.8.1.2). Catalysed by anaerobic sulfite reductase subunit A: LF65_00861; anaerobic sulfite reductase subunit B: LF65_00862.
  Adenylyl sulfate <=> Sulfite. AMP + Sulfite + FAD <=> Adenylyl sulfate + FADH2 (R08553, EC 1.8.99.2). Catalysed by adenylylsulfate reductase, subunit A: LF65_04698; adenylylsulfate reductase, subunit B: LF65_04697.
  1-Acyl-sn-glycerol 3-phosphate <=> Phosphatidate. Phosphatidate + CoA <=> 1-Acyl-sn-glycerol 3-phosphate + Acyl-CoA (R02241, EC 2.3.1.51). Catalysed by 1-acyl-sn-glycerol-3-phosphate acyltransferase: LF65_00650, LF65_01880, LF65_05705.
  2,5-Dioxopentanoate <=> 2-Oxoglutarate. 2,5-Dioxopentanoate + NADP+ + H2O <=> 2-Oxoglutarate + NADPH + H+ (R00264, EC 1.2.1.3). Catalysed by aldehyde dehydrogenase (NAD+): LF65_00800, LF65_00802, LF65_06115.
  (S)-1-Pyrroline-5-carboxylate <=> L-Proline. L-Proline + NAD+ <=> (S)-1-Pyrroline-5-carboxylate + NADH + H+ (R01248, EC 1.5.1.2). Catalysed by pyrroline-5-carboxylate reductase: LF65_05757.
  4-Aminobutanoate <=> Succinate semialdehyde. 4-Aminobutanoate + 2-Oxoglutarate <=> Succinate semialdehyde + L-Glutamate (R01648, EC 2.6.1.19). Catalysed by 4-aminobutyrate aminotransferase / (S)-3-amino-2-methylpropionate transaminase / 5-aminovalerate transaminase: LF65_04871.
  alpha-D-Glucose 6-phosphate <=> D-Glucose 1-phosphate. D-Glucose 1-phosphate <=> alpha-D-Glucose 6-phosphate (R00959, EC 5.4.2.2). Catalysed by phosphoglucomutase: LF65_01035.
  L-Arogenate <=> L-Phenylalanine. L-Arogenate <=> L-Phenylalanine + H2O + CO2 (R00691, EC 4.2.1.51). Catalysed by chorismate mutase / prephenate dehydratase: LF65_05112.
  UDP-glucuronate <=> UDP-D-xylose. UDP-glucuronate <=> UDP-D-xylose + CO2 (R01384, EC 4.1.1.35). Catalysed by UDP-glucuronate decarboxylase: LF65_05250.
  Nitrite <=> Ammonia. Ammonia + 2 H2O + 6 Oxidized ferredoxin <=> Nitrite + 6 Reduced ferredoxin + 6 H+ (R00790, EC 1.7.7.1). Catalysed by ferredoxin-nitrite reductase: LF65_00913, LF65_03404.
  UDP-N-acetyl-alpha-D-glucosamine <=> UDP-N-acetyl-D-mannosamine (R00420, EC 5.1.3.14). Catalysed by UDP-N-acetylglucosamine 2-epimerase (non-hydrolysing): LF65_00468, LF65_01173.
  Hexadecanoic acid <=> Palmitoyl-CoA. ATP + Hexadecanoic acid + CoA <=> AMP + Palmitoyl-CoA + Diphosphate (R01280, EC 6.2.1.3). Catalysed by long-chain-fatty-acid---CoA ligase: LF65_02408.
  Ubiquinone + NADH + H+ => Ubiquinol + NAD+. Ubiquinone + NADH + H+ + 4 H+ <=> Ubiquinol + NAD+ + 4 H+ (R11945, EC 7.1.1.2). Catalysed by NADH-quinone oxidoreductase subunit A: LF65_03379; NADH-quinone oxidoreductase subunit B: LF65_03378; NADH-quinone oxidoreductase subunit C: LF65_03377; NADH-quinone oxidoreductase subunit D: LF65_03376; NADH-quinone oxidoreductase subunit E: LF65_04623; NADH-quinone oxidoreductase subunit F: LF65_03653, LF65_04622; NADH-quinone oxidoreductase subunit G: LF65_04621; NADH-quinone oxidoreductase subunit H: LF65_03375; NADH-quinone oxidoreductase subunit I: LF65_03374; NADH-quinone oxidoreductase subunit K: LF65_03372; NADH-quinone oxidoreductase subunit L: LF65_03371; NADH-quinone oxidoreductase subunit M: LF65_03370; NADH-quinone oxidoreductase subunit N: LF65_03369.
  D-Ribose 5-phosphate <=> 5-Phospho-alpha-D-ribose 1-diphosphate. ATP + D-Ribose 5-phosphate <=> AMP + 5-Phospho-alpha-D-ribose 1-diphosphate (R01049, EC 2.7.6.1). Catalysed by ribose-phosphate pyrophosphokinase: LF65_00104, LF65_02386, LF65_03099.
  D-Ribose 5-phosphate + D-Glyceraldehyde 3-phosphate + L-Glutamine <=> Pyridoxal phosphate. D-Ribose 5-phosphate + D-Glyceraldehyde 3-phosphate + L-Glutamine <=> Pyridoxal phosphate + L-Glutamate + 3 H2O + Orthophosphate (R10089, EC 4.3.3.6). Catalysed by pyridoxal 5'-phosphate synthase pdxS subunit: LF65_05718; pyridoxal 5'-phosphate synthase pdxT subunit: LF65_05717.
  Malonyl-[acyl-carrier protein] + Hexadecanoyl-[acp] <=> 3-Oxostearoyl-[acp]. Hexadecanoyl-[acp] + Malonyl-[acyl-carrier protein] <=> 3-Oxostearoyl-[acp] + Acyl-carrier protein + CO2 (R07762, EC 2.3.1.179). Catalysed by 3-oxoacyl-[acyl-carrier-protein] synthase II: LF65_01128, LF65_04489.
  3-Oxostearoyl-[acp] <=> (3R)-3-Hydroxyoctadecanoyl-[acyl-carrier protein]. 3-Oxostearoyl-[acp] + NADPH + H+ <=> (3R)-3-Hydroxyoctadecanoyl-[acyl-carrier protein] + NADP+ (R07763, EC 1.1.1.100). Catalysed by 3-oxoacyl-[acyl-carrier protein] reductase: LF65_01127, LF65_02189, LF65_03134, LF65_04398.
  (3R)-3-Hydroxyoctadecanoyl-[acyl-carrier protein] <=> (2E)-Octadecenoyl-[acp]. (3R)-3-Hydroxyoctadecanoyl-[acyl-carrier protein] <=> (2E)-Octadecenoyl-[acp] + H2O (R07764, EC 2.3.1.-, 4.2.1.-). Catalysed by 3-hydroxyacyl-[acyl-carrier-protein] dehydratase: LF65_01130.
  (2E)-Octadecenoyl-[acp] <=> Octadecanoyl-[acyl-carrier protein]. (2E)-Octadecenoyl-[acp] + NADH + H+ <=> Octadecanoyl-[acyl-carrier protein] + NAD+ (R07765, EC 1.3.1.9). Catalysed by enoyl-[acyl-carrier protein] reductase II: LF65_01125.
  Retinol <=> Retinal. Retinol + NAD+ <=> Retinal + NADH + H+ (R02124, EC 1.1.1.1). Catalysed by S-(hydroxymethyl)glutathione dehydrogenase / alcohol dehydrogenase: LF65_01713.
  CoA <=> Acyl-carrier protein. CoA + Apo-[acyl-carrier protein] <=> Adenosine 3',5'-bisphosphate + Acyl-carrier protein (R01625, EC 2.7.8.7, 2.7.8.-). Catalysed by holo-[acyl-carrier protein] synthase: LF65_05480; 4'-phosphopantetheinyl transferase: LF65_04131.
  Acyl-carrier protein <=> Pantetheine 4'-phosphate. Acyl-carrier protein + H2O <=> Pantetheine 4'-phosphate + Apo-[acyl-carrier protein] (R01623, EC 3.1.4.14). Catalysed by acyl carrier protein phosphodiesterase: LF65_01367.
